Valine, leucine, and isoleucine metabolism in Escherichia coli KTE108
Subsystem of AGORA2 Escherichia coli KTE108, a genome-scale metabolic model of Escherichia coli KTE108, version 2.01. It holds 33 reactions and 38 genes.

1. acyl-CoA dehydrogenase (Isobutiryl-CoA), EC 1.3.8.1
   2 isobutyryl-CoA(4-) + O2 -> 2 2-Methylprop-2-enoyl-CoA + 2 H2O  (cytosol)
   Genes: A1WU_RS14840

2. L-2-aminohexanedioate:L-cysteine:L-valine ligase (AMP-forming, valine-inverting)
   L-2-aminoadipate(1-) + 3 ATP + L-cysteine + H2O + L-valine <-> 3 AMP + delta(L-2-Aminoadipyl)-L-cysteinyl-D-valine + 3 H+ + 3 Diphosphate  (cytosol)
   Genes: WP_000593277.1

3. (2S)-alpha-Leucine 2,3-aminomutase
   L-leucine <-> (3R)-beta-Leucine  (cytosol)
   Genes: A1WU_RS03995

4. dihydroxy-acid dehydratase (2,3-dihydroxy-3-methylbutanoate), EC 4.2.1.9
   (R)-2,3-Dihydroxy-3-methylbutanoate -> 3-methyl-2-oxobutanoate + H2O  (cytosol)
   Genes: 1182704.3.1039.peg

5. 3-methyl-2-oxobutanoate synthase, EC 2.3.3.13, 4.1.3.12
   3-Carboxy-3-hydroxy-4-methylpentanoate + CoA + H+ <-> 3-methyl-2-oxobutanoate + Acetyl-CoA + H2O  (cytosol)
   Genes: 1182704.3.1779.peg

6. Valine Transaminase, EC 2.6.1.42, 2.6.1.6
   2-Oxoglutarate + L-valine <-> 3-methyl-2-oxobutanoate + L-glutamate  (cytosol)
   Genes: 1182704.3.1038_18.peg

7. Valine-pyruvate aminotransferase, reversible, EC 2.6.1.66
   Pyruvate + L-valine <-> 3-methyl-2-oxobutanoate + L-alanine  (cytosol)
   Genes: 1182704.3.760.peg

8. Isoleucine Transaminase, EC 2.6.1.42
   2-Oxoglutarate + L-isoleucine <-> 3-methyl-2-oxopentanoate + L-glutamate  (cytosol)
   Genes: 1182704.3.1038_18.peg

9. 2-oxoisovalerate dehydrogenase (acylating; 3-methyl-2-oxopentanoate), EC 1.2.1.25
   3-methyl-2-oxopentanoate + CoA + NAD+ -> 2-methylbutanoyl-CoA(4-) + CO2 + NADH  (cytosol)

10. (S)-2-methylbutanoyl-CoA:oxygen 2,3-oxidoreductase, EC 1.3.8.1
   2 2-methylbutanoyl-CoA(4-) + O2 -> 2 2-methylcrotonoyl-CoA(4-) + 2 H2O  (cytosol)
   Genes: A1WU_RS14840

11. Leucine Transaminase, EC 2.6.1.42, 2.6.1.6, 2.6.1.67
   2-Oxoglutarate + L-leucine <-> 4-methyl-2-oxopentanoate + L-glutamate  (cytosol)
   Genes: 1182704.3.1038_18.peg

12. 2-oxoisovalerate dehydrogenase (acylating; 4-methyl-2-oxopentaoate), EC 1.2.1.25
   4-methyl-2-oxopentanoate + CoA + NAD+ <-> CO2 + Isovaleryl-CoA + NADH  (cytosol)

13. 3 hydroxyisobutyrate dehydrogenase, EC 1.1.1.31
   3-hydroxy-2-methylpropanoate + NAD+ -> 2-methyl-3-oxopropanoate + H+ + NADH  (cytosol)
   Genes: A1WU_RS03645 or A1WU_RS18690

14. (2R,3S)-3-methylmalate:NAD+ oxidoreductase
   D-erythro-3-Methylmalate + NAD+ -> 2-Oxobutanoate + CO2 + NADH  (cytosol)
   Genes: 1182704.3.1778.peg

15. (S)-2-Aceto-2-hydroxybutanoate pyruvate-lyase (carboxylating), EC 2.2.1.6
   2-Oxobutanoate + Hydroxy ethyl Thiamin diphosphate <-> (S)-2-Aceto-2-hydroxybutanoate + Thiamine diphosphate  (cytosol)
   Genes: 1182704.3.1036_6.peg or 1182704.3.1037_7.peg or 1182704.3.1782_6.peg or 1182704.3.1783_7.peg or 1182704.3.881_7.peg or 1182704.3.882_6.peg

16. (S)-2-Aceto-2-hydroxybutanoate isomerase, EC 1.1.1.86, 5.4.99.3
   (S)-2-Aceto-2-hydroxybutanoate <-> (R)-3-Hydroxy-3-methyl-2-oxopentanoate  (cytosol)
   Genes: (A1WU_RS19050 or WP_001295253.1) or (A1WU_RS19050 or WP_001295253.1)

17. (R)-2,3-Dihydroxy-3-methylpentanoate:NADP+ oxidoreductase, EC 1.1.1.86
   (R)-2,3-Dihydroxy-3-methylpentanoate + NADP+ <-> (R)-3-Hydroxy-3-methyl-2-oxopentanoate + H+ + NADPH  (cytosol)
   Genes: (WP_001295253.1 or A1WU_RS19050) or (A1WU_RS19050 or WP_001295253.1)

18. ketol-acid reductoisomerase (2-Acetolactate), EC 1.1.1.86
   (S)-2-Aceto-2-hydroxybutanoate + H+ + NADPH <-> (R)-2,3-Dihydroxy-3-methylpentanoate + NADP+  (cytosol)
   Genes: 1182704.3.1042.peg

19. Dihydroxy-acid dehydratase (2,3-dihydroxy-3-methylpentanoate), EC 4.2.1.9
   (R)-2,3-Dihydroxy-3-methylpentanoate -> 3-methyl-2-oxopentanoate + H2O  (cytosol)
   Genes: 1182704.3.1039.peg

20. pyruvatethiamin diphosphate acetaldehydetransferase, EC 2.2.1.6
   H+ + Pyruvate + Thiamine diphosphate -> CO2 + Hydroxy ethyl Thiamin diphosphate  (cytosol)
   Genes: ((A1WU_RS15555 or A1WU_RS19080 or A1WU_RS19830) and (WP_001300383.1 or A1WU_RS19075 or A1WU_RS15550 or A1WU_RS19835)) or (WP_000003820.1 or A1WU_RS15385) or WP_000168461.1

21. 2-Acetolactate pyruvate-lyase (carboxylating), EC 2.2.1.6
   (S)-2-Acetolactate + Thiamine diphosphate <-> Hydroxy ethyl Thiamin diphosphate + Pyruvate  (cytosol)
   Genes: 1182704.3.1036_6.peg or 1182704.3.1037_7.peg or 1182704.3.1782_6.peg or 1182704.3.1783_7.peg or 1182704.3.881_7.peg or 1182704.3.882_6.peg

22. acetolactate synthase, EC 2.2.1.6
   H+ + 2 Pyruvate -> (S)-2-Acetolactate + CO2  (cytosol)
   Genes: WP_000168461.1

23. (S)-2-Acetolactate isomerase, EC 5.4.99.3, 1.1.1.86
   (S)-2-Acetolactate <-> 2-Oxo-3-hydroxyisovalerate  (cytosol)
   Genes: 1182704.3.1042.peg

24. ketol-acid reductoisomerase (2,3-dihydroxy-3-methylbutanoate), EC 1.1.1.86
   (R)-2,3-Dihydroxy-3-methylbutanoate + NADP+ <-> 2-Oxo-3-hydroxyisovalerate + H+ + NADPH  (cytosol)
   Genes: 1182704.3.1042.peg

25. ketol-acid reductoisomerase (2,3-dihydroxy-3-methylbutanoate), EC 1.1.1.86
   (R)-2,3-Dihydroxy-3-methylbutanoate + NADP+ <-> (S)-2-Acetolactate + H+ + NADPH  (cytosol)
   Genes: 1182704.3.1042.peg

26. Lipoamide synthase, EC 1.2.4.1
   S-Acetyldihydrolipoamide + Thiamine diphosphate -> Hydroxy ethyl Thiamin diphosphate + lipoamide  (cytosol)
   Genes: A1WU_RS15385 or WP_000003820.1

27. 3-isopropylmalate dehydrogenase (EC 1.1.1.85)
   3-Carboxy-2-hydroxy-4-methylpentanoate + NAD+ <-> 3-Carboxy-4-methyl-2-oxopentanoate + H+ + NADH  (cytosol)
   Genes: 1182704.3.1778.peg

28. 2-Oxo-4-methyl-3-carboxypentanoate decarboxylation, EC 1.1.1.85
   3-Carboxy-4-methyl-2-oxopentanoate + H+ -> 4-methyl-2-oxopentanoate + CO2  (cytosol)

29. 3-isopropylmalate dehydratase, EC 4.2.1.33
   3-Carboxy-2-hydroxy-4-methylpentanoate <-> 2-Isopropylmaleate + H2O  (cytosol)
   Genes: 1182704.3.1776_16.peg or 1182704.3.1777_15.peg

30. 2-isopropylmalate hydratase, EC 4.2.1.33
   2-Isopropylmaleate + H2O <-> 3-Carboxy-3-hydroxy-4-methylpentanoate  (cytosol)
   Genes: 1182704.3.1776_16.peg or 1182704.3.1777_15.peg

31. 2-Methylacetyl-CoA thiolase, EC 2.3.1.16
   2-methylacetoacetyl-CoA(4-) + CoA -> Acetyl-CoA + Propanoyl-CoA  (cytosol)
   Genes: A1WU_RS03640 or WP_000438729.1 or A1WU_RS18695 or WP_016247437.1 or A1WU_RS04210

32. Methylmalonyl Coenzyme A Decarboxylase, EC 4.1.1.9
   H+ + (S)-methylmalonyl-CoA(5-) -> CO2 + Propanoyl-CoA  (cytosol)
   Genes: WP_016247592.1 or A1WU_RS00320

33. (2R,3S)-2-methylmalyl-CoA hydro-lyase (2-methylfumaryl-CoA-forming)
   L-erythro-3-Methylmalyl-CoA <-> H2O + H+ + Mesaconyl-CoA  (cytosol)
   Genes: A1WU_RS18690 or A1WU_RS03645

Genes: WP_001295253.1, A1WU_RS19050, 1182704.3.1779.peg, 1182704.3.1036_6.peg, 1182704.3.1037_7.peg, 1182704.3.1782_6.peg, 1182704.3.1783_7.peg, 1182704.3.881_7.peg, 1182704.3.882_6.peg, WP_000168461.1, A1WU_RS15555, A1WU_RS19080, A1WU_RS19830, WP_001300383.1, A1WU_RS19075, A1WU_RS15550, A1WU_RS19835, WP_000003820.1, A1WU_RS15385, A1WU_RS14840, WP_000593277.1, 1182704.3.1042.peg, A1WU_RS03995, 1182704.3.1039.peg, A1WU_RS03645, A1WU_RS18690, 1182704.3.1038_18.peg, 1182704.3.1778.peg, 1182704.3.1776_16.peg, 1182704.3.1777_15.peg, A1WU_RS03640, WP_000438729.1, A1WU_RS18695, WP_016247437.1, A1WU_RS04210, WP_016247592.1, A1WU_RS00320, 1182704.3.760.peg